iQY1018 (faepimnipa/GEMs_bacteria): genome-scale metabolic model of an organism or community that the file does not name
File P_stutzeri_1018.xml in the GitHub repository faepimnipa/GEMs_bacteria.

The model has 1420 reactions, 1203 metabolites and 1009 genes. Metabolites by compartment: cytosol 1065, extracellular space 138.
The model file names no subsystems; reactions are grouped by the subsystem or pathway that their identifiers have in BiGG, VMH, KEGG or MetaCyc, so a group may be only a fragment of its pathway.

Subsystems (reactions, genes):
- Reactions with no subsystem: 215, 124
- Exchange and demand reactions: 140, 0
- Glycerophospholipid metabolism: 105, 22
- Transport: 104, 95
- Purine metabolism: 58, 87
- Pyrimidine metabolism: 41, 42
- Fatty acid biosynthesis: 33, 27
- Porphyrin and chlorophyll metabolism: 29, 27
- Arginine and proline metabolism: 28, 31
- Glycine, serine and threonine metabolism: 28, 41
- Glycolysis / Gluconeogenesis: 21, 44
- Transport, extracellular: 19, 34
- Transport, Inner Membrane: 18, 37
- Alanine, aspartate and glutamate metabolism: 18, 33
- Lipopolysaccharide biosynthesis: 18, 15
- Phenylalanine, tyrosine and tryptophan biosynthesis: 18, 21
- Fatty acid elongation: 18, 12
- Cysteine and methionine metabolism: 17, 21
- Glyoxylate and dicarboxylate metabolism: 15, 42
- Valine, leucine and isoleucine degradation: 15, 27
- Pentose phosphate pathway: 15, 22
- Folate biosynthesis: 14, 12
- Ubiquinone and other terpenoid-quinone biosynthesis: 13, 16
- Amino sugar and nucleotide sugar metabolism: 13, 9
- Terpenoid backbone biosynthesis: 13, 10
- Citrate cycle (TCA cycle): 12, 14
- Nicotinate and nicotinamide metabolism: 12, 15
- Propanoate metabolism: 12, 10
- Pyruvate metabolism: 12, 17
- Pantothenate and CoA biosynthesis: 12, 12
- Fructose and mannose metabolism: 11, 10
- Histidine metabolism: 11, 16
- Oxidative Phosphorylation: 11, 40
- Valine, leucine and isoleucine biosynthesis: 11, 11
- Lysine biosynthesis: 10, 9
- One carbon pool by folate: 10, 7
- Nitrogen metabolism: 10, 18
- Lipopolysaccharide Biosynthesis / Recycling: 10, 2
- Benzoate degradation: 9, 13
- Riboflavin metabolism: 9, 8
- Vitamin B6 metabolism: 9, 8
- Starch and sucrose metabolism: 8, 8
- Galactose metabolism: 8, 5
- Inorganic Ion Transport and Metabolism: 8, 14
- Phenylalanine metabolism: 7, 19
- Pentose and glucuronate interconversions: 7, 2
- Streptomycin biosynthesis: 7, 12
- Fatty Acid Degradation: 7, 22
- Peptidoglycan biosynthesis: 7, 7
- Glutathione metabolism: 6, 11
- Alternate Carbon Metabolism: 6, 6
- Inositol phosphate metabolism: 6, 2
- Thiamine metabolism: 5, 5
- Sulfur metabolism: 5, 13
- Lysine degradation: 5, 8
- Citric Acid Cycle: 5, 8
- Transport, Outer Membrane Porin: 4, 3
- beta-Alanine metabolism: 4, 5
- Cofactor and Prosthetic Group Biosynthesis: 4, 6
- Glycerolipid metabolism: 4, 16
- Lipid & Cell Wall Metabolism: 3, 3
- D-Alanine metabolism: 3, 3
- Tyrosine metabolism: 3, 3
- Valine, leucine, and isoleucine metabolism: 3, 10
- Carotenoid biosynthesis: 3, 1
- Synthesis and degradation of ketone bodies: 3, 5
- D-Glutamine and D-glutamate metabolism: 3, 3
- Cysteine Metabolism: 3, 5
- Carbon fixation in photosynthetic organisms: 3, 3
- Lipids: 3, 4
- Biotin metabolism: 3, 3
- D-galacturonate degradation II: 3, 0
- Taurine and hypotaurine metabolism: 2, 4
- Amino Acid Metabolism: 2, 3
- catechol degradation to beta-ketoadipate: 2, 2
- Methane metabolism: 2, 2
- superpathway of chorismate metabolism: 2, 2
- Transport, mitochondria: 2, 6
- Butanoate metabolism: 2, 8
- ATP-driven transport: 2, 3
- long-chain fatty acid activation: 2, 8
- aerobic respiration I (cytochrome c): 2, 5
- glycerol-3-phosphate to cytochrome bo oxidase electron transfer: 2, 2
- Purine and Pyrimidine Biosynthesis: 2, 3
- Lipid A-core biosynthesis (E. coli K-12): 2, 2
- Fatty acid activation: 2, 8
- superpathway of cytosolic glycolysis (plants), pyruvate dehydrogenase and TCA cycle: 1, 3
- L-lysine biosynthesis I: 1, 1
- thiazole biosynthesis I (facultative anaerobic bacteria): 1, 0
- pyruvate fermentation to acetate and lactate I: 1, 3
- superpathway of fatty acid biosynthesis II (plant): 1, 1
- Phospholipid Biosynthesis: 1, 2
- trehalose degradation V: 1, 2
- nitrate reduction I (denitrification): 1, 1
- poly(ribitol phosphate) wall teichoic acid biosynthesis I (B. subtilis): 1, 1
- Oxidoreduction of electron transfer metabolites: 1, 6
- Membrane bioenergetics: 1, 5
- ATP biosynthesis: 1, 7
- pentose phosphate pathway (oxidative branch) I: 1, 3
- Nucleotides and nucleic acids: 1, 1
- superoxide radicals degradation: 1, 2
- trehalose biosynthesis I: 1, 1
- Selenocompound metabolism: 1, 1
- Alanine and Aspartate Metabolism: 1, 3
- TCA cycle VII (acetate-producers): 1, 1
- Quinone Biosynthesis: 1, 3
- Aminobenzoate degradation: 1, 3
- glycerol degradation I: 1, 1
- ophiobolin F biosynthesis: 1, 3
- Biosynthesis of siderophore group nonribosomal peptides: 1, 4
- L-valine degradation I: 1, 3
- superpathway of (Kdo)2-lipid A biosynthesis: 1, 1
- pyruvate fermentation to hexanol (engineered): 1, 1
- superpathway of phospholipid biosynthesis I (bacteria): 1, 3
- Tryptophan metabolism: 1, 5
- Alternate Carbon and Nitrogen source, Dipeptide Metabolism: 1, 3
- superpathway of methylglyoxal degradation: 1, 2
- Teichoic acid biosynthesis: 1, 3
- Cyanoamino acid metabolism: 1, 2
- superpathway of purine nucleotides de novo biosynthesis II: 1, 1
- Nucleotide Metabolism: 1, 1
- Respiratory chain: 1, 2
- superpathway of histidine, purine, and pyrimidine biosynthesis: 1, 1
- Peptidoglycan Metabolism: 1, 3
- rubber biosynthesis: 1, 1
- Carbon fixation pathways in prokaryotes: 1, 4
- (aminomethyl)phosphonate degradation: 1, 1
- Styrene degradation: 1, 5
- aminopropanol phosphate biosynthesis II: 1, 0
- Tropane, piperidine and pyridine alkaloid biosynthesis: 1, 0
- Coenzymes and prosthetic groups: 1, 0
- Ascorbate and aldarate metabolism: 1, 0

Biomass reaction biomass0: 0.169975 ATP + 0.00215 NAD + 5e-05 NADH + 0.0004 NADPH + 0.00013 NADP + 6e-06 CoA + 1e-05 FAD + 5e-05 Acetyl-CoA + 0.25 L-Glutamate + 0.003 UDP-glucose + 1e-06 Heme + 0.496 Glycine + 0.499 L-Alanine + 0.203 GTP + 0.431 L-Lysine + 0.245 L-Aspartate + 0.121 L-Arginine + 0.126 CTP + 0.25 L-Glutamine + 0.29 L-Serine + 0.116 L-Methionine + 0.136 UTP + 0.054 L-Tryptophan + 0.199 L-Phenylalanine + 0.138 L-Tyrosine + 3e-06 Succinyl-CoA + 0.087 L-Cysteine + 0.428 L-Leucine + 0.01814 dATP + 0.035 Putrescine + 0.145 L-Histidine + 0.541 L-Proline + 0.245 L-Asparagine + 0.154 Glycogen + 0.42 L-Valine + 0.436 L-Threonine + 0.000223 10-Formyltetrahydrofolate + 0.0254 dGTP + 0.0089 Spermidine + 0.213 L-Isoleucine + 0.000223 5-Methyltetrahydrofolate + 0.0254 dCTP + 0.01814 TTP + 0.000142 Phosphatidylglycerol + 0.000216 Cardiolipin + 0.000701 core oligosaccharide lipid A + 0.00276 Peptidoglycan polymer (n subunits) + 0.00192 Phosphatidylethanolamine (Saureus) + 4.3e-05 phosphatidylserine (Saureus) => biomass + 5.604 H2O + 0.08708 Phosphate + 0.634975 PPi